One subsystem of AGORA2 Streptococcus agalactiae GB00174, a genome-scale metabolic model of Streptococcus agalactiae GB00174, version 2.01: 11 reactions and 11 genes.

1. adenylsuccinate lyase, EC 4.3.2.2
   N6-(1,2-Dicarboxyethyl)-AMP ⇌ AMP + Fumarate  (cytosol)
   Genes: (SAG0313_RS112300 or WP_000572889.1) or (SAG0313_RS112300 or WP_000572889.1)

2. adenylosuccinate lyase, EC 4.3.2.2
   (S)-2-[5-Amino-1-(5-phospho-D-ribosyl)imidazole-4-carboxamido]succinate ⇌ 5-Amino-1-(5-Phospho-D-ribosyl)imidazole-4-carboxamide + Fumarate  (cytosol)
   Genes: (SAG0313_RS112300 or WP_000572889.1) or (SAG0313_RS112300 or WP_000572889.1)

3. Phosphoribosylaminoimidazolecarboxamide Formyltransferase, EC 2.1.2.3
   10-Formyltetrahydrofolate + 5-Amino-1-(5-Phospho-D-ribosyl)imidazole-4-carboxamide ⇌ 5-Formamido-1-(5-phospho-D-ribosyl)imidazole-4-carboxamide + 5,6,7,8-Tetrahydrofolate  (cytosol)
   Genes: 1154904.3.1750_12.peg

4. IMP Cyclohydrolase, EC 2.1.2.3, 3.5.4.10
   H2O + IMP ⇌ 5-Formamido-1-(5-phospho-D-ribosyl)imidazole-4-carboxamide  (cytosol)
   Genes: 1154904.3.1750_12.peg

5. Glutamine Phosphoribosyldiphosphate Amidotransferase, EC 2.4.2.14
   L-glutamine + H2O + 5-Phospho-alpha-D-ribose 1-diphosphate → L-glutamate + Diphosphate + 5-Phospho-beta-D-ribosylamine  (cytosol)
   Genes: 1154904.3.1746.peg

6. phosphoribosylglycinamide synthetase, EC 6.3.4.13
   ATP + Glycine + 5-Phospho-beta-D-ribosylamine → ADP + N1-(5-Phospho-D-ribosyl)glycinamide + H+ + phosphate  (cytosol)
   Genes: 1154904.3.1763.peg

7. phosphoribosylglycinamide formyltransferase, irreversible, EC 2.1.2.2
   10-Formyltetrahydrofolate + N1-(5-Phospho-D-ribosyl)glycinamide → N2-Formyl-N1-(5-phospho-D-ribosyl)glycinamide + H+ + 5,6,7,8-Tetrahydrofolate  (cytosol)
   Genes: 1154904.3.1748_3.peg

8. Phosphoribosylformylglycinamidine Synthase, EC 6.3.5.3
   ATP + N2-Formyl-N1-(5-phospho-D-ribosyl)glycinamide + L-glutamine + H2O → ADP + 2-(Formamido)-N1-(5-phospho-D-ribosyl)acetamidine + L-glutamate + H+ + phosphate  (cytosol)
   Genes: 1154904.3.1744_5_6.peg or 1154904.3.1744_5_6.peg

9. phosphoribosylaminoimidazole synthase, EC 6.3.3.1
   ATP + 2-(Formamido)-N1-(5-phospho-D-ribosyl)acetamidine → ADP + 5-amino-1-(5-phospho-D-ribosyl)imidazole + 2 H+ + phosphate  (cytosol)
   Genes: 1154904.3.1747_8.peg

10. Phosphoribosylaminoimidazole carboxylase, EC 4.1.1.21
   5-amino-1-(5-phospho-D-ribosyl)imidazole + ATP + Bicarbonate → 5-amino-1-(5-phospho-D-ribosyl)imidazole-4-carboxylate + ADP + H+ + phosphate  (cytosol)
   Genes: 1154904.3.1764_22.peg or 1154904.3.1765_9.peg

11. phosphoribosylaminoimidazolesuccinocarboxamide synthase, EC 6.3.2.6
   5-amino-1-(5-phospho-D-ribosyl)imidazole-4-carboxylate + L-aspartate + ATP → (S)-2-[5-Amino-1-(5-phospho-D-ribosyl)imidazole-4-carboxamido]succinate + ADP + H+ + phosphate  (cytosol)
   Genes: 1154904.3.1742_10.peg

Genes: SAG0313_RS112300, WP_000572889.1, 1154904.3.1750_12.peg, 1154904.3.1764_22.peg, 1154904.3.1765_9.peg, 1154904.3.1748_3.peg, 1154904.3.1746.peg, 1154904.3.1763.peg, 1154904.3.1747_8.peg, 1154904.3.1742_10.peg, 1154904.3.1744_5_6.peg

Subsystem: Purine synthesis